SRR9275233.asm1 (Gibbons-Lab/2021_microbiome_course_data): 4 hydroxyphenylacetate catabolism
Organism: an organism or community that the file does not name
5 reactions and 1 gene.
The model file names no subsystems; reactions are grouped by the subsystem or pathway that their identifiers have in BiGG, VMH, KEGG or MetaCyc, so a group may be only a fragment of its pathway.

1. 4 hydroxyphenylacetate 3 monooxygenase FADH2, EC 1.14.14.9
   4-Hydroxyphenylacetate + FADH2 + O2 -> 3-4-Dihydroxyphenylacetate + FAD + H2O  (cytosol)
   MetaNetX MNXR95018

2. 3 4 dihydroxyphenylacetate 2 3 dioxygenase, EC 1.13.11.15
   3-4-Dihydroxyphenylacetate + O2 -> 2-Hydroxy-5-carboxymethylmuconate-Semialdehyde + H+  (cytosol)
   Rhea 15633, 15634; KEGG R03303; MetaNetX MNXR94835

3. 4 carboxy 2 hydroxymuconate 6 semialdehyde dehydrogenase, EC 1.1.1.312, 1.2.1.60
   2-Hydroxy-5-carboxymethylmuconate-Semialdehyde + H2O + NAD+ -> 5-Carboxymethyl-2-hydroxymuconate + 2 H+ + NADH  (cytosol)
   Rhea 15681, 15682; KEGG R04418; MetaNetX MNXR94997

4. 5 carboxymethyl 2 hydroxymuconate delta isomerase, EC 5.3.3.10
   5-Carboxymethyl-2-hydroxymuconate -> 5-Carboxy-2-oxohept-3-enedioate  (cytosol)
   KEGG R04379; MetaNetX MNXR142618

5. 5 carboxy 2 oxohept 3 enedioate decarboxylation
   5-Carboxy-2-oxohept-3-enedioate + H+ -> 2-Hydroxyhepta-2-4-dienedioate + CO2  (cytosol)
   Genes: k141_213_88
   MetaNetX MNXR142617